Path2Models BMID000000140736: Fluorobenzoate degradation
Organism: Sphingobium chlorophenolicum L-1
4 reactions and 3 genes.
The model assigns no subsystems; reactions are grouped by the KEGG pathway of their KEGG reaction, so a group may be only a fragment of its pathway. Arrows are two-way because the pipeline did not curate directions.

reaction | equation | compartment | EC | gene rule | PMID
MNXR60665_i: 4-fluoromuconolactone lactonohydrolase | H2O + 4-Fluoromuconolactone ⇌ 2 H(+) + maleylacetate + fluoride | intracellular | 3.1.1.45 | Sphch_1776 or Sphch_2252 | -
MNXR60664_i: 5-fluoromuconolactone lactonohydrolase | H2O + 5-Fluoromuconolactone ⇌ 2 H(+) + maleylacetate + fluoride | intracellular | 3.1.1.45 | Sphch_1776 or Sphch_2252 | -
MNXR17853_i: 3-fluorocatechol:oxygen 1,2-oxidoreductase | 2 H(+) + 2-fluoromuconate ⇌ dioxygen + 3-fluorocatechol | intracellular | 1.13.11.1 | Sphch_2527 | -
MNXR44384_i: 4-fluorocatechol:oxygen 1,2-oxidoreductase | 2 H(+) + 3-Fluoro-cis,cis-muconate ⇌ dioxygen + 4-Fluorocatechol | intracellular | 1.13.11.1 | Sphch_2527 | -

Genes: Sphch_1776, Sphch_2252, Sphch_2527